The Consensus Genome-Scale Metabolic Model of Yeast (KingriderHossein/auxoyeast-repro): Nitrogen metabolism
Organism: an organism or community that the file does not name
7 reactions and 3 genes.

reaction | equation | compartment | EC | gene rule | PMID
r_1664: bicarbonate formation | CO2 + H2O <-> bicarbonate + H+ | mitochondrion | - | - | -
r_1665: bicarbonate formation | CO2 + H2O <-> bicarbonate + H+ | nucleus | - | - | -
r_1667: bicarbonate formation | CO2 + H2O <-> bicarbonate + H+ | cytoplasm | - | NCE103 | -
r_1668: bicarbonate formation | CO2 + H2O <-> bicarbonate + H+ | extracellular | - | - | -
r_4254: nitric oxide, NADH2:oxygen oxidoreductase | NADH + 2 oxygen + 2 nitric oxide -> H+ + NAD + 2 nitrate | cytoplasm | 1.14.12.17 | YHB1 | -
r_4255: nitric oxide, NADPH2:oxygen oxidoreductase | NADPH + 2 oxygen + 2 nitric oxide -> H+ + NADP(+) + 2 nitrate | cytoplasm | 1.14.12.17 | YHB1 | -
r_4273: ethylnitronate:oxygen 2-oxidoreductase (nitrite-forming) | FMNH2 + oxygen + Ethylnitronate <-> acetaldehyde + FMN + 2 H+ + H2O + Nitrite | cytoplasm | 1.13.12.16 | YJR149W | -

Genes: NCE103, YHB1, YJR149W